One subsystem of AGORA2 Ureaplasma urealyticum 4155, a genome-scale metabolic model of Ureaplasma urealyticum 4155, version 2.01: 3 reactions and 3 genes.

1. S-adenosylhomocysteine nucleosidase reversible, EC 3.2.2.9
   S-Adenosyl-L-homocysteine + H2O <=> Adenine + S-Ribosyl-L-homocysteine  (cytosol)
   Genes: US5_RS0100915 and US5_RS0100915

2. L-methionine-S-oxide reductase, reversible, EC 1.8.4.13, 1.8.4.14
   L-Methionine Sulfoxide + Reduced thioredoxin <=> H2O + L-methionine + Oxidized thioredoxin  (cytosol)
   Genes: US5_RS0100105

3. Methionine Adenosyltransferase, EC 2.5.1.6
   ATP + H2O + L-methionine => S-Adenosyl-L-methionine + phosphate + Diphosphate  (cytosol)
   Genes: US5_RS0103350

Genes: US5_RS0100915, US5_RS0103350, US5_RS0100105

Subsystem: Methionine and cysteine metabolism